Acylglycerides metabolism in Homo sapiens
Subsystem of Imatm1 (ssbio/Alveolar-Macrophage), a genome-scale metabolic model of Homo sapiens. It holds 13 reactions and 22 genes.

- chylomicron => chylomicron remnant + 77243 TAG-chylomicron pool in the extracellular. MAR00001 (EC 3.1.1.34, 3.1.1.23), encoded by MGLL or ABHD12 or SDC1 or ABHD6 or LPL or GPIHBP1. PMID 3942763, 1279089, 5057882, 8728311, 16200213.
- H2O + TAG-chylomicron pool => 1,2-diacylglycerol-chylomicron pool + fatty acid-chylomicron pool in the extracellular. triacylglycerol acylhydrolase (EC 3.1.1.34), encoded by LPL.
- 1,2-diacylglycerol-LD-PI pool + H2O => 1-acylglycerol-LD-PI pool + H+ + fatty acid pool in the cytosol. 1,2-diacyl-sn-glycerol acylhydrolase (EC 3.1.1.3), encoded by PNPLA4 or LIPE or PNPLA3 or LIPG or AADAC or DAGLA or DAGLB or LIPC or CEL or PNLIP or PNPLA2 or LIPF or PNLIPRP1 or PNLIPRP3 or PNLIPRP2. PMID 11812220, 15224187.
- 1-acylglycerol-LD-PI pool + H2O => glycerol + H+ + fatty acid pool in the cytosol. 1-acylglycerol acylhydrolase (EC 3.1.1.23), encoded by MGLL or ABHD12 or ABHD6. PMID 15272052, 8526865, 889853, 9341166.
- 1,2-diacylglycerol-LD-PC pool + H2O => 1-acylglycerol-LD-PC pool + H+ + fatty acid pool in the cytosol. 1,2-diacyl-sn-glycerol acylhydrolase (EC 3.1.1.3), encoded by PNPLA4 or LIPE or PNPLA3 or LIPG or AADAC or DAGLA or DAGLB or LIPC or CEL or PNLIP or PNPLA2 or LIPF or PNLIPRP1 or PNLIPRP3 or PNLIPRP2. PMID 11812220, 15224187.
- 1-acylglycerol-LD-PC pool + H2O => glycerol + H+ + fatty acid pool in the cytosol. 1-acylglycerol acylhydrolase (EC 3.1.1.23), encoded by MGLL or ABHD12 or ABHD6. PMID 15272052, 8526865, 889853, 9341166.
- 1,2-diacylglycerol-LD-PE pool + H2O => 1-acylglycerol-LD-PE pool + H+ + fatty acid pool in the cytosol. 1,2-diacyl-sn-glycerol acylhydrolase (EC 3.1.1.3), encoded by PNPLA4 or LIPE or PNPLA3 or LIPG or AADAC or DAGLA or DAGLB or LIPC or CEL or PNLIP or PNPLA2 or LIPF or PNLIPRP1 or PNLIPRP3 or PNLIPRP2. PMID 11812220, 15224187.
- 1-acylglycerol-LD-PE pool + H2O => glycerol + H+ + fatty acid pool in the cytosol. 1-acylglycerol acylhydrolase (EC 3.1.1.23), encoded by MGLL or ABHD12 or ABHD6. PMID 15272052, 8526865, 889853, 9341166.
- 1,2-diacylglycerol-LD-PS pool + H2O => 1-acylglycerol-LD-PS pool + H+ + fatty acid pool in the cytosol. 1,2-diacyl-sn-glycerol acylhydrolase (EC 3.1.1.3), encoded by PNPLA4 or LIPE or PNPLA3 or LIPG or AADAC or DAGLA or DAGLB or LIPC or CEL or PNLIP or PNPLA2 or LIPF or PNLIPRP1 or PNLIPRP3 or PNLIPRP2. PMID 11812220, 15224187.
- 1-acylglycerol-LD-PS pool + H2O => glycerol + H+ + fatty acid pool in the cytosol. 1-acylglycerol acylhydrolase (EC 3.1.1.23), encoded by MGLL or ABHD12 or ABHD6. PMID 15272052, 8526865, 889853, 9341166.
- 1,2-diacylglycerol-LD-SM pool + H2O => 1-acylglycerol-LD-SM pool + H+ + fatty acid pool in the cytosol. 1,2-diacyl-sn-glycerol acylhydrolase (EC 3.1.1.3), encoded by PNPLA4 or LIPE or PNPLA3 or LIPG or AADAC or DAGLA or DAGLB or LIPC or CEL or PNLIP or PNPLA2 or LIPF or PNLIPRP1 or PNLIPRP3 or PNLIPRP2. PMID 11812220, 15224187.
- 1-acylglycerol-LD-SM pool + H2O => glycerol + H+ + fatty acid pool in the cytosol. 1-acylglycerol acylhydrolase (EC 3.1.1.23), encoded by MGLL or ABHD12 or ABHD6. PMID 15272052, 8526865, 889853, 9341166.
- DHAP + acyl-CoA pool => acylglycerone-phosphate + CoA in the cytosol. Acyl-CoA:glycerone-phosphate O-acyltransferase (EC 2.3.1.42), encoded by GNPAT.

Genes: MGLL, ABHD12, SDC1, ABHD6, LPL, GPIHBP1, PNPLA4, LIPE, PNPLA3, LIPG, AADAC, DAGLA, DAGLB, LIPC, CEL, PNLIP, PNPLA2, LIPF, PNLIPRP1, PNLIPRP3, PNLIPRP2, GNPAT